Microbial metabolism in diverse environments - Methylobacterium aquaticum (part 3 of 3)
KEGG pathway maqu01120
Organism: Methylobacterium aquaticum (Prokaryotes > Bacteria > Alphaproteobacteria > Methylobacterium)
The steps and any description are KEGG's general ones. This genome's genes are matched to them by orthology.

Further reactions:
* 4-Carboxy-4-hydroxy-2-oxoadipate <=> Pyruvate + Oxaloacetate. 4-Carboxy-4-hydroxy-2-oxoadipate <=> Oxaloacetate + Pyruvate (R00350, EC 4.1.3.17). Catalysed by 4-hydroxy-4-methyl-2-oxoglutarate aldolase: menG.
* O-Phospho-L-serine <=> L-Serine. O-Phospho-L-serine + H2O <=> L-Serine + Orthophosphate (R00582, EC 3.1.3.3). Catalysed by phosphoserine phosphatase: serB (Maq22A_c16800).
* (R)-Lactate <=> Pyruvate. (R)-Lactate + NAD+ <=> Pyruvate + NADH + H+ (R00704, EC 1.1.1.28). Catalysed by D-lactate dehydrogenase (quinone): glcD (Maq22A_c17965).
* Ethanol <=> Acetaldehyde. Ethanol + NAD+ <=> Acetaldehyde + NADH + H+ (R00754, EC 1.1.1.1). Catalysed by S-(hydroxymethyl)glutathione dehydrogenase / alcohol dehydrogenase: adhC; alcohol dehydrogenase, propanol-preferring: adhP (Maq22A_2p42015), adhP (Maq22A_c21865).
* D-Fructose 1-phosphate <=> Glycerone phosphate. D-Fructose 1-phosphate <=> Glycerone phosphate + D-Glyceraldehyde (R02568, EC 4.1.2.13). Catalysed by fructose-bisphosphate aldolase, class II: fba.
* D-Glucose 1-phosphate <=> alpha-D-Glucose. D-Glucose 1-phosphate + H2O <=> alpha-D-Glucose + Orthophosphate (R00947, EC 3.1.3.10). Catalysed by glucose-1-phosphatase: Maq22A_1p30335.
* alpha-D-Glucose <=> beta-D-Glucose (R01602, EC 5.1.3.3). Catalysed by aldose 1-epimerase: galM (Maq22A_1p33740), galM (Maq22A_c08585).
* D-Glucono-1,5-lactone <=> D-Gluconic acid. D-Glucono-1,5-lactone + H2O <=> D-Gluconic acid (R01519, EC 3.1.1.17). Catalysed by gluconolactonase: Maq22A_2p40390, Maq22A_2p40765, Maq22A_2p41870, Maq22A_c16555, Maq22A_c26495, Maq22A_c26690.
* beta-D-Glucose <=> beta-D-Glucose 6-phosphate. ATP + beta-D-Glucose <=> ADP + beta-D-Glucose 6-phosphate (R01600, EC 2.7.1.2). Catalysed by glucokinase: glk (Maq22A_c23830).
* alpha-D-Glucose <=> alpha-D-Glucose 6-phosphate. ATP + alpha-D-Glucose <=> ADP + alpha-D-Glucose 6-phosphate (R01786, EC 2.7.1.2). Catalysed by glucokinase: glk.
* D-Glucose 1-phosphate <=> alpha-D-Glucose 6-phosphate (R00959, EC 5.4.2.2). Catalysed by phosphoglucomutase: pgm (Maq22A_c03935).
* Butanoyl-CoA <=> Crotonoyl-CoA. Butanoyl-CoA + FAD <=> FADH2 + Crotonoyl-CoA (R01175, EC 1.3.8.1). Catalysed by butyryl-CoA dehydrogenase: caiA (Maq22A_1p34045).
* Benzoyl phosphate <=> Benzoate. Benzoyl phosphate + H2O <=> Benzoate + Orthophosphate (R01421, EC 3.6.1.7). Catalysed by acylphosphatase: acyP (Maq22A_c26045).
* Pyridoxamine <=> Pyridoxal. Pyridoxamine + H2O + Oxygen <=> Pyridoxal + Ammonia + Hydrogen peroxide (R01710, EC 1.4.3.5). Catalysed by pyridoxamine 5'-phosphate oxidase: pdxH (Maq22A_c04300), Maq22A_c17770.
* Pyridoxine <=> Pyridoxal. Pyridoxine + Oxygen <=> Pyridoxal + Hydrogen peroxide (R01711, EC 1.4.3.5). Catalysed by pyridoxamine 5'-phosphate oxidase: pdxH, Maq22A_c17770.
* L-Homoserine <=> O-Phospho-L-homoserine. ATP + L-Homoserine <=> ADP + O-Phospho-L-homoserine (R01771, EC 2.7.1.39). Catalysed by homoserine kinase type II: Maq22A_1p30280.
* O-Phospho-L-homoserine <=> L-Threonine. O-Phospho-L-homoserine + H2O <=> L-Threonine + Orthophosphate (R01466, EC 4.2.3.1). Catalysed by threonine synthase: thrC (Maq22A_c26730).
* L-Threonine <=> Glycine. L-Threonine <=> Glycine + Acetaldehyde (R00751, EC 4.1.2.48). Catalysed by threonine aldolase: gly1 (Maq22A_c22720).
* L-Homoserine <=> L-Aspartate 4-semialdehyde. L-Homoserine + NAD+ <=> L-Aspartate 4-semialdehyde + NADH + H+ (R01773, EC 1.1.1.3). Catalysed by homoserine dehydrogenase: thrA (Maq22A_c14725).
* L-Homoserine <=> L-Aspartate 4-semialdehyde. L-Homoserine + NADP+ <=> L-Aspartate 4-semialdehyde + NADPH + H+ (R01775, EC 1.1.1.3). Catalysed by homoserine dehydrogenase: thrA.
* L-Homoserine <=> O-Succinyl-L-homoserine. Succinyl-CoA + L-Homoserine <=> CoA + O-Succinyl-L-homoserine (R01777, EC 2.3.1.46). Catalysed by homoserine O-acetyltransferase/O-succinyltransferase: met2 (Maq22A_c09010).
* 2-Dehydro-3-deoxy-L-rhamnonate <=> 2,4-Diketo-3-deoxy-L-fuconate. 2-Dehydro-3-deoxy-L-rhamnonate + NAD+ <=> 2,4-Diketo-3-deoxy-L-fuconate + NADH + H+ (R11339, EC 1.1.1.401). Catalysed by 2-dehydro-3-deoxy-L-rhamnonate dehydrogenase (NAD+): fabG (Maq22A_c13140).
* 2,4-Diketo-3-deoxy-L-fuconate <=> (S)-Lactate. 2,4-Diketo-3-deoxy-L-fuconate + H2O <=> (S)-Lactate + Pyruvate (R10691, EC 3.7.1.26). Catalysed by 2,4-didehydro-3-deoxy-L-rhamnonate hydrolase: mhpD (Maq22A_c06405), mhpD (Maq22A_c13145).
* epsilon-Caprolactone <=> 6-Hydroxyhexanoic acid. epsilon-Caprolactone + H2O <=> 6-Hydroxyhexanoic acid (R03751, EC 3.1.1.17). Catalysed by gluconolactonase: Maq22A_2p40390, Maq22A_2p40765, Maq22A_2p41870, Maq22A_c16555, Maq22A_c26495, Maq22A_c26690.
* N-Succinyl-LL-2,6-diaminoheptanedioate <=> LL-2,6-Diaminoheptanedioate. N-Succinyl-LL-2,6-diaminoheptanedioate + H2O <=> Succinate + LL-2,6-Diaminoheptanedioate (R02734, EC 3.5.1.18). Catalysed by succinyl-diaminopimelate desuccinylase: argE (Maq22A_c22330).
* LL-2,6-Diaminoheptanedioate <=> meso-2,6-Diaminoheptanedioate (R02735, EC 5.1.1.7). Catalysed by diaminopimelate epimerase: dapF (Maq22A_c07135).
* meso-2,6-Diaminoheptanedioate <=> L-Lysine. meso-2,6-Diaminoheptanedioate <=> L-Lysine + CO2 (R00451, EC 4.1.1.20). Catalysed by diaminopimelate decarboxylase: lysA (Maq22A_c25880).
* Vanillate <=> 3,4-Dihydroxybenzoate. Vanillate + Oxygen + NADH + H+ <=> 3,4-Dihydroxybenzoate + NAD+ + H2O + Formaldehyde (R05274, EC 1.14.13.82). Catalysed by vanillate monooxygenase: hcaE (Maq22A_c10720); vanillate monooxygenase ferredoxin subunit: hmp (Maq22A_c10715).
* L-Fuculose 1-phosphate <=> (S)-Lactaldehyde + Glycerone phosphate. L-Fuculose 1-phosphate <=> Glycerone phosphate + (S)-Lactaldehyde (R02262, EC 4.1.2.17). Catalysed by L-fuculose-phosphate aldolase: araD (Maq22A_c22545).
* D-Fructose <=> D-Fructose 1-phosphate. Protein N(pi)-phospho-L-histidine + D-Fructose <=> Protein histidine + D-Fructose 1-phosphate (R03232, EC 2.7.1.202). Catalysed by fructose PTS system EIIBC or EIIC component: fruA (Maq22A_c03545).
* 2-Carboxy-2,5-dihydro-5-oxofuran-2-acetate <=> 3-Carboxy-cis,cis-muconate (R03307, EC 5.5.1.2). Catalysed by 3-carboxy-cis,cis-muconate cycloisomerase: Maq22A_2p40750, purB (Maq22A_c03905).
* 2-Carboxy-2,5-dihydro-5-oxofuran-2-acetate <=> 2-Oxo-2,3-dihydrofuran-5-acetate. 2-Carboxy-2,5-dihydro-5-oxofuran-2-acetate <=> 2-Oxo-2,3-dihydrofuran-5-acetate + CO2 (R03470, EC 4.1.1.44). Catalysed by 4-carboxymuconolactone decarboxylase: Maq22A_c21125, Maq22A_c22715; 3-oxoadipate enol-lactonase / 4-carboxymuconolactone decarboxylase: mhpC.
* 3-Hydroxy-3-(4-methylpent-3-en-1-yl)glutaryl-CoA <=> 7-Methyl-3-oxo-6-octenoyl-CoA. 3-Hydroxy-3-(4-methylpent-3-en-1-yl)glutaryl-CoA <=> 7-Methyl-3-oxo-6-octenoyl-CoA + Acetate (R08090, EC 4.1.3.4). Catalysed by hydroxymethylglutaryl-CoA lyase: leuA (Maq22A_1p33990), leuA (Maq22A_2p41490), leuA (Maq22A_c21645).
* 7-Methyl-3-oxo-6-octenoyl-CoA <=> 5-Methylhex-4-enoyl-CoA + Acetyl-CoA. 7-Methyl-3-oxo-6-octenoyl-CoA + CoA <=> 5-Methylhex-4-enoyl-CoA + Acetyl-CoA (R08091, EC 2.3.1.16). Catalysed by acetyl-CoA acyltransferase: paaJ.
* (2E)-5-Methylhexa-2,4-dienoyl-CoA <=> 3-Hydroxy-5-methylhex-4-enoyl-CoA. (2E)-5-Methylhexa-2,4-dienoyl-CoA + H2O <=> 3-Hydroxy-5-methylhex-4-enoyl-CoA (R08093, EC 4.2.1.17). Catalysed by enoyl-CoA hydratase: caiD; 3-hydroxyacyl-CoA dehydrogenase / enoyl-CoA hydratase / 3-hydroxybutyryl-CoA epimerase: fadB.
* 3-Hydroxy-5-methylhex-4-enoyl-CoA <=> 5-Methyl-3-oxo-4-hexenoyl-CoA. 3-Hydroxy-5-methylhex-4-enoyl-CoA + NAD+ <=> 5-Methyl-3-oxo-4-hexenoyl-CoA + NADH + H+ (R08094, EC 1.1.1.35). Catalysed by 3-hydroxyacyl-CoA dehydrogenase / enoyl-CoA hydratase / 3-hydroxybutyryl-CoA epimerase: fadB.
* 5-Methyl-3-oxo-4-hexenoyl-CoA <=> 3-Methylcrotonyl-CoA. 5-Methyl-3-oxo-4-hexenoyl-CoA + CoA <=> 3-Methylcrotonyl-CoA + Acetyl-CoA (R08095, EC 2.3.1.16). Catalysed by acetyl-CoA acyltransferase: paaJ.
* O-Phospho-L-serine <=> 3-Phosphonooxypyruvate. O-Phospho-L-serine + 2-Oxoglutarate <=> 3-Phosphonooxypyruvate + L-Glutamate (R04173, EC 2.6.1.52). Catalysed by phosphoserine aminotransferase: serC (Maq22A_1p34240).
* 2,3,4,5-Tetrahydrodipicolinate <=> (2S,4S)-4-Hydroxy-2,3,4,5-tetrahydrodipicolinate. 2,3,4,5-Tetrahydrodipicolinate + NAD+ + H2O <=> (2S,4S)-4-Hydroxy-2,3,4,5-tetrahydrodipicolinate + NADH + H+ (R04198, EC 1.17.1.8). Catalysed by 4-hydroxy-tetrahydrodipicolinate reductase: dapB (Maq22A_c24360).
* 2,3,4,5-Tetrahydrodipicolinate <=> (2S,4S)-4-Hydroxy-2,3,4,5-tetrahydrodipicolinate. 2,3,4,5-Tetrahydrodipicolinate + NADP+ + H2O <=> (2S,4S)-4-Hydroxy-2,3,4,5-tetrahydrodipicolinate + NADPH + H+ (R04199, EC 1.17.1.8). Catalysed by 4-hydroxy-tetrahydrodipicolinate reductase: dapB.
* Protoanemonin <=> cis-Acetylacrylate. Protoanemonin + H2O <=> cis-Acetylacrylate (R05510, EC 3.1.1.45). Catalysed by carboxymethylenebutenolidase: Maq22A_c16080.
* 2,3,4,5-Tetrahydrodipicolinate <=> N-Succinyl-2-L-amino-6-oxoheptanedioate. Succinyl-CoA + 2,3,4,5-Tetrahydrodipicolinate + H2O <=> CoA + N-Succinyl-2-L-amino-6-oxoheptanedioate (R04365, EC 2.3.1.117). Catalysed by 2,3,4,5-tetrahydropyridine-2,6-dicarboxylate N-succinyltransferase: dapD (Maq22A_c00950).
* N-Succinyl-LL-2,6-diaminoheptanedioate <=> N-Succinyl-2-L-amino-6-oxoheptanedioate. N-Succinyl-LL-2,6-diaminoheptanedioate + 2-Oxoglutarate <=> N-Succinyl-2-L-amino-6-oxoheptanedioate + L-Glutamate (R04475, EC 2.6.1.17). Catalysed by acetylornithine/N-succinyldiaminopimelate aminotransferase: argD (Maq22A_c10175); N-succinyldiaminopimelate aminotransferase: Maq22A_c11065.
* 4-Carboxy-4-hydroxy-2-oxoadipate <=> (1E,3E)-4-Hydroxybuta-1,3-diene-1,2,4-tricarboxylate. 4-Carboxy-4-hydroxy-2-oxoadipate <=> (1E)-4-Oxobut-1-ene-1,2,4-tricarboxylate + H2O (R04478, EC 4.2.1.83). Catalysed by 4-oxalmesaconate hydratase: Maq22A_c23290.
* cis-4-Carboxymethylenebut-2-en-4-olide <=> 2-Maleylacetate. cis-4-Carboxymethylenebut-2-en-4-olide + H2O <=> 2-Maleylacetate (R03893, EC 3.1.1.45). Catalysed by carboxymethylenebutenolidase: Maq22A_c16080.
* 3-Sulfocatechol <=> 2-Hydroxymuconate. 3-Sulfocatechol + Oxygen + H2O <=> 2-Hydroxymuconate + Sulfite (R07795, EC 1.13.11.2). Catalysed by catechol 2,3-dioxygenase: Maq22A_c27670.
* Ethanol <=> Acetaldehyde. Ethanol + 2 Ferricytochrome c <=> 2 Ferrocytochrome c + Acetaldehyde + 2 H+ (R05198, EC 1.1.2.8). Catalysed by alcohol dehydrogenase (cytochrome c): gcd (Maq22A_1p30675), gcd (Maq22A_1p32165), gcd (Maq22A_c07235).
* 2-Chloroethanol <=> Chloroacetaldehyde. 2-Chloroethanol + 2 Ferricytochrome c <=> Chloroacetaldehyde + 2 Ferrocytochrome c + 2 H+ (R05285, EC 1.1.2.8). Catalysed by alcohol dehydrogenase (cytochrome c): gcd.
* Chloroacetaldehyde <=> Chloroacetic acid. Chloroacetaldehyde + NAD+ + H2O <=> Chloroacetic acid + NADH + H+ (R05286, EC 1.2.1.3). Catalysed by aldehyde dehydrogenase (NAD+): putA.
* Chloroacetic acid <=> Glycolate. Chloroacetic acid + H2O <=> Glycolate + Hydrochloric acid (R05287, EC 3.8.1.2, 3.8.1.3). Catalysed by 2-haloacid dehalogenase: Maq22A_c02275, Maq22A_c04585, Maq22A_c16255; haloacetate dehalogenase: mhpC (Maq22A_c19895).
* 2-Chloroethanol <=> Chloroacetaldehyde. 2-Chloroethanol + 2 Ferricytochrome cL <=> Chloroacetaldehyde + 2 Ferrocytochrome cL + 2 H+ (R09128, EC 1.1.2.7). Catalysed by methanol dehydrogenase (cytochrome c) subunit 1: mxaF; methanol dehydrogenase (cytochrome c) subunit 2: mxaI.
* trans-3-Chloro-2-propene-1-ol <=> trans-3-Chloroallyl aldehyde. trans-3-Chloro-2-propene-1-ol + NAD+ <=> trans-3-Chloroallyl aldehyde + NADH + H+ (R05233, EC 1.1.1.1). Catalysed by S-(hydroxymethyl)glutathione dehydrogenase / alcohol dehydrogenase: adhC; alcohol dehydrogenase, propanol-preferring: adhP.
* trans-3-Chloroallyl aldehyde <=> trans-3-Chloroacrylic acid. trans-3-Chloroallyl aldehyde + H2O <=> trans-3-Chloroacrylic acid + 2 H+ (R05237, EC 1.2.1.3). Catalysed by aldehyde dehydrogenase (NAD+): putA.
* cis-3-Chloro-2-propene-1-ol <=> cis-3-Chloroallyl aldehyde. cis-3-Chloro-2-propene-1-ol + NAD+ <=> cis-3-Chloroallyl aldehyde + NADH + H+ (R05234, EC 1.1.1.1). Catalysed by S-(hydroxymethyl)glutathione dehydrogenase / alcohol dehydrogenase: adhC; alcohol dehydrogenase, propanol-preferring: adhP.
* cis-3-Chloroallyl aldehyde <=> cis-3-Chloroacrylic acid. cis-3-Chloroallyl aldehyde + H2O <=> cis-3-Chloroacrylic acid + 2 H+ (R05238, EC 1.2.1.3). Catalysed by aldehyde dehydrogenase (NAD+): putA.
* 3-Vinylcatechol <=> 2-Hydroxy-6-oxoocta-2,4,7-trienoate. 3-Vinylcatechol + Oxygen <=> 2-Hydroxy-6-oxoocta-2,4,7-trienoate (R05404, EC 1.13.11.2). Catalysed by catechol 2,3-dioxygenase: Maq22A_c27670.
* Benzoylacetyl-CoA <=> Benzoyl-CoA. Benzoylacetyl-CoA + CoA <=> Benzoyl-CoA + Acetyl-CoA (R05506, EC 2.3.1.16). Catalysed by acetyl-CoA acyltransferase: paaJ.
* 3-(3-Hydroxyphenyl)propanoic acid <=> 3-(2,3-Dihydroxyphenyl)propanoate. 3-(3-Hydroxyphenyl)propanoic acid + Oxygen + NADH + H+ <=> 3-(2,3-Dihydroxyphenyl)propanoate + H2O + NAD+ (R06786, EC 1.14.13.127). Catalysed by 3-(3-hydroxy-phenyl)propionate hydroxylase: ubiH.
* Phenylpropanoate <=> cis-3-(Carboxy-ethyl)-3,5-cyclo-hexadiene-1,2-diol. Phenylpropanoate + Oxygen + NADH + H+ <=> cis-3-(Carboxy-ethyl)-3,5-cyclo-hexadiene-1,2-diol + NAD+ (R06782, EC 1.14.12.19). Catalysed by 3-phenylpropionate/trans-cinnamate dioxygenase ferredoxin reductase component: hcaD.
* 4-Chlorocatechol <=> 3-Chloro-cis,cis-muconate. 4-Chlorocatechol + Oxygen <=> 3-Chloro-cis,cis-muconate (R04258, EC 1.13.11.1). Catalysed by catechol 1,2-dioxygenase: pcaH.
* 4-Chlorocatechol <=> 5-Chloro-2-hydroxymuconic semialdehyde. 4-Chlorocatechol + Oxygen <=> 5-Chloro-2-hydroxymuconic semialdehyde (R05406, EC 1.13.11.2). Catalysed by catechol 2,3-dioxygenase: Maq22A_c27670.
* cis-2-Chloro-4-carboxymethylenebut-2-en-1,4-olide <=> 2-Chloromaleylacetate. cis-2-Chloro-4-carboxymethylenebut-2-en-1,4-olide + H2O <=> 2-Chloromaleylacetate (R05511, EC 3.1.1.45). Catalysed by carboxymethylenebutenolidase: Maq22A_c16080.
* trans-4-Carboxymethylenebut-2-en-4-olide <=> 2-Maleylacetate. trans-4-Carboxymethylenebut-2-en-4-olide + H2O <=> 2-Maleylacetate (R06838, EC 3.1.1.45). Catalysed by carboxymethylenebutenolidase: Maq22A_c16080.
* Cyanuric acid <=> 1-Carboxybiuret. Cyanuric acid + H2O <=> 1-Carboxybiuret (R12332, EC 3.5.2.15). Catalysed by cyanuric acid amidohydrolase: Maq22A_c23955.
* 1-Carboxybiuret <=> Urea-1,3-dicarboxylate. 1-Carboxybiuret + H2O <=> Urea-1,3-dicarboxylate + Ammonia (R12333, EC 3.5.1.131). Catalysed by 1-carboxybiuret hydrolase: gatA (Maq22A_1p30080).
* Urea-1-carboxylate <=> CO2. Urea-1-carboxylate + H2O <=> 2 CO2 + 2 Ammonia (R00005, EC 3.5.1.54). Catalysed by allophanate hydrolase: gatA (Maq22A_1p30070).
* Biuret <=> Urea-1-carboxylate. Biuret + H2O <=> Urea-1-carboxylate + Ammonia (R05563, EC 3.5.1.84). Catalysed by biuret amidohydrolase: pncA (Maq22A_c21355).
* Ferulate <=> Feruloyl-CoA. Ferulate + CoA + ATP <=> Feruloyl-CoA + Products of ATP breakdown (R05744, EC 6.2.1.34). Catalysed by trans-feruloyl-CoA synthase: caiC (Maq22A_c00760).
* N-Cyclohexylformamide <=> Cyclohexyl isocyanide. N-Cyclohexylformamide <=> Cyclohexyl isocyanide + H2O (R05771, EC 4.2.1.103). Catalysed by cyclohexyl-isocyanide hydratase: thiJ (Maq22A_c27365).
* 2,5-Dichloro-carboxymethylenebut-2-en-4-olide <=> 2,5-Dichloro-4-oxohex-2-enedioate. 2,5-Dichloro-carboxymethylenebut-2-en-4-olide + H2O <=> 2,5-Dichloro-4-oxohex-2-enedioate (R06835, EC 3.1.1.45). Catalysed by carboxymethylenebutenolidase: Maq22A_c16080.
* 1-Hydroxymethylnaphthalene <=> 1-Naphthaldehyde. 1-Hydroxymethylnaphthalene + NAD+ <=> 1-Naphthaldehyde + NADH + H+ (R06917, EC 1.1.1.1). Catalysed by S-(hydroxymethyl)glutathione dehydrogenase / alcohol dehydrogenase: adhC; alcohol dehydrogenase, propanol-preferring: adhP.
* (2-Naphthyl)methanol <=> 2-Naphthaldehyde. (2-Naphthyl)methanol + NAD+ <=> 2-Naphthaldehyde + NADH + H+ (R06927, EC 1.1.1.1). Catalysed by S-(hydroxymethyl)glutathione dehydrogenase / alcohol dehydrogenase: adhC; alcohol dehydrogenase, propanol-preferring: adhP.
* Phenylacetonitrile <=> 2-Phenylacetamide. Phenylacetonitrile + H2O <=> 2-Phenylacetamide (R07854, EC 4.2.1.84). Catalysed by nitrile hydratase subunit alpha: Maq22A_c20570; nitrile hydratase subunit beta: Maq22A_c20575.
* 2-Phenylacetamide <=> Phenylacetic acid. 2-Phenylacetamide + H2O <=> Phenylacetic acid + Ammonia (R02540, EC 3.5.1.4). Catalysed by amidase: gatA, Maq22A_2p40260.
* Bromoxynil <=> 3,5-Dibromo-4-hydroxybenzamide. Bromoxynil + H2O <=> 3,5-Dibromo-4-hydroxybenzamide (R07780, EC 4.2.1.84). Catalysed by nitrile hydratase subunit alpha: Maq22A_c20570; nitrile hydratase subunit beta: Maq22A_c20575.
* Benzonitrile <=> Benzamide. Benzonitrile + H2O <=> Benzamide (R05596, EC 4.2.1.84). Catalysed by nitrile hydratase subunit alpha: Maq22A_c20570; nitrile hydratase subunit beta: Maq22A_c20575.
* Benzamide <=> Benzoate. Benzamide + H2O <=> Benzoate + Ammonia (R05590, EC 3.5.1.4). Catalysed by amidase: gatA, Maq22A_2p40260.
* Trinitrotoluene <=> 4-Hydroxylamino-2,6-dinitrotoluene. Trinitrotoluene + 2 NADPH + 2 H+ <=> 4-Hydroxylamino-2,6-dinitrotoluene + 2 NADP+ + H2O (R08014, EC 1.-.-.-). Catalysed by N-ethylmaleimide reductase: nemA (Maq22A_c05455).
* Trinitrotoluene <=> 4-Hydroxylamino-2,6-dinitrotoluene. Trinitrotoluene + 2 NADH + 2 H+ <=> 4-Hydroxylamino-2,6-dinitrotoluene + 2 NAD+ + H2O (R08017, EC 1.-.-.-). Catalysed by N-ethylmaleimide reductase: nemA.
* Trinitrotoluene <=> 2-Hydroxylamino-4,6-dinitrotoluene. Trinitrotoluene + 2 NADH + 2 H+ <=> 2-Hydroxylamino-4,6-dinitrotoluene + 2 NAD+ + H2O (R08042, EC 1.-.-.-). Catalysed by N-ethylmaleimide reductase: nemA.
* 3-Fluorocatechol <=> 2-Fluoro-cis,cis-muconate. 3-Fluorocatechol + Oxygen <=> 2-Fluoro-cis,cis-muconate (R08114, EC 1.13.11.1). Catalysed by catechol 1,2-dioxygenase: pcaH.
* 5-Fluoromuconolactone <=> 2-Maleylacetate. 5-Fluoromuconolactone + H2O <=> 2-Maleylacetate + Hydrofluoric acid (R08120, EC 3.1.1.45). Catalysed by carboxymethylenebutenolidase: Maq22A_c16080.
* 4-Fluorocatechol <=> 3-Fluoro-cis,cis-muconate. 4-Fluorocatechol + Oxygen <=> 3-Fluoro-cis,cis-muconate (R08115, EC 1.13.11.1). Catalysed by catechol 1,2-dioxygenase: pcaH.
* 4-Fluoromuconolactone <=> 2-Maleylacetate. 4-Fluoromuconolactone + H2O <=> 2-Maleylacetate + Hydrofluoric acid (R08121, EC 3.1.1.45). Catalysed by carboxymethylenebutenolidase: Maq22A_c16080.
* L-Fucose <=> L-Fucono-1,5-lactone. L-Fucose + NAD+ <=> L-Fucono-1,5-lactone + NADH + H+ (R08926, EC 1.1.1.122). Catalysed by D-threo-aldose 1-dehydrogenase: tas (Maq22A_c15790).
* L-Fucono-1,5-lactone <=> L-Fuconate. L-Fucono-1,5-lactone + H2O <=> L-Fuconate (R10689, EC 3.1.1.120). Catalysed by L-fucono-1,5-lactonase: Maq22A_c15770.
* 2-Dehydro-3-deoxy-L-fuconate <=> 2,4-Diketo-3-deoxy-L-fuconate. 2-Dehydro-3-deoxy-L-fuconate + NAD+ <=> 2,4-Diketo-3-deoxy-L-fuconate + NADH + H+ (R10690, EC 1.1.1.434). Catalysed by 2-dehydro-3-deoxy-L-fuconate 4-dehydrogenase: fabG (Maq22A_1p30595).
* Ethanol <=> Acetaldehyde. Ethanol + 2 Ferricytochrome cL <=> Acetaldehyde + 2 Ferrocytochrome cL + 2 H+ (R09127, EC 1.1.2.7). Catalysed by methanol dehydrogenase (cytochrome c) subunit 1: mxaF; methanol dehydrogenase (cytochrome c) subunit 2: mxaI.
* Tetrachlorocatechol <=> Tetrachloro-cis,cis-muconate. Tetrachlorocatechol + Oxygen <=> Tetrachloro-cis,cis-muconate (R09134, EC 1.13.11.1). Catalysed by catechol 1,2-dioxygenase: pcaH.
* 2,3,5-Trichlorodienelactone <=> 2,3,5-Trichloromaleylacetate. 2,3,5-Trichlorodienelactone + H2O <=> 2,3,5-Trichloromaleylacetate (R09136, EC 3.1.1.45). Catalysed by carboxymethylenebutenolidase: Maq22A_c16080.
* 3-Chloro-2-methyldienelactone <=> 3-Chloro-2-methylmaleylacetate. 3-Chloro-2-methyldienelactone + H2O <=> 3-Chloro-2-methylmaleylacetate (R09220, EC 3.1.1.45). Catalysed by carboxymethylenebutenolidase: Maq22A_c16080.
* 2-Chloro-5-methyl-cis-dienelactone <=> 2-Chloro-5-methylmaleylacetate. 2-Chloro-5-methyl-cis-dienelactone + H2O <=> 2-Chloro-5-methylmaleylacetate (R09222, EC 3.1.1.45). Catalysed by carboxymethylenebutenolidase: Maq22A_c16080.
* 5-Androstene-3,17-dione <=> Androstenedione (R09955, EC 5.3.3.1). Catalysed by steroid Delta-isomerase: Maq22A_c07735.
* Methanesulfonic acid <=> Sulfite. Methanesulfonic acid + Reduced FMN + Oxygen <=> FMN + Sulfite + H2O + Formaldehyde (R10206, EC 1.14.14.34, 1.14.14.5). Catalysed by FMN reductase: Maq22A_c11880, Maq22A_c20950; alkanesulfonate monooxygenase: Maq22A_c11860.
* Furfural <=> 2-Furoate. Furfural + H2O + Oxygen <=> 2-Furoate + Hydrogen peroxide (R10212). Catalysed by 5-(hydroxymethyl)furfural/furfural oxidase: betA (Maq22A_2p41610), betA (Maq22A_c13940).
* 2-Furoate <=> 2-Furoyl-CoA. ATP + 2-Furoate + CoA <=> AMP + Diphosphate + 2-Furoyl-CoA (R02986, EC 6.2.1.31). Catalysed by 2-furoate---CoA ligase: caiC (Maq22A_c13980).
* 2-Furoyl-CoA <=> S-(5-Hydroxy-2-furoyl)-CoA. 2-Furoyl-CoA + Acceptor + H2O <=> S-(5-Hydroxy-2-furoyl)-CoA + Reduced acceptor (R02987, EC 1.3.99.8). Catalysed by 2-furoyl-CoA dehydrogenase large subunit: coxL (Maq22A_c13995); 2-furoyl-CoA dehydrogenase FAD binding subunit: coxM (Maq22A_c13990); 2-furoyl-CoA dehydrogenase 2Fe-2S iron sulfur subunit: coxS (Maq22A_c13985).
* 2-Oxoglutaryl-CoA <=> 2-Oxoglutarate. 2-Oxoglutaryl-CoA + H2O <=> 2-Oxoglutarate + CoA (R10210). Catalysed by 2-oxoglutaroyl-CoA hydrolase: caiD (Maq22A_c13975).
* 5-Hydroxymethyl-2-furaldehyde <=> 2,5-Furandicarboxylate. 5-Hydroxymethyl-2-furaldehyde + 3 Oxygen + 2 H2O <=> 2,5-Furandicarboxylate + 3 Hydrogen peroxide (R10858, EC 1.1.3.47). Catalysed by 5-(hydroxymethyl)furfural/furfural oxidase: betA.
* 2,5-Furandicarboxylate <=> 2-Furoate. 2,5-Furandicarboxylate <=> 2-Furoate + CO2 (R10213). Catalysed by 2,5-furandicarboxylate decarboxylase 1: ubiD (Maq22A_c13945).
* Oxamate <=> Ammonia + Oxalate. Oxamate + H2O <=> Oxalate + Ammonia (R11617, EC 3.5.1.126). Catalysed by oxamate amidohydrolase: ggt (Maq22A_1p37245).
* 3,24-Dioxocholest-4-en-26-oyl-CoA <=> 3-Oxochol-4-en-24-oyl-CoA. 3,24-Dioxocholest-4-en-26-oyl-CoA + CoA <=> 3-Oxochol-4-en-24-oyl-CoA + Propanoyl-CoA (R13467, EC 2.3.1.16). Catalysed by acetyl-CoA acyltransferase: paaJ.
* 3,22-Dioxochol-4-en-24-oyl-CoA <=> 3-Oxopregnene-20-carboxyl-CoA. 3,22-Dioxochol-4-en-24-oyl-CoA + CoA <=> 3-Oxopregnene-20-carboxyl-CoA + Acetyl-CoA (R13471, EC 2.3.1.16). Catalysed by acetyl-CoA acyltransferase: paaJ.
* 3-[(3aS,4S,5R,7aS)-5-Hydroxy-7a-methyl-1-oxooctahydro-1H-inden-4-yl]-3-oxopropanoyl-CoA <=> (3aS,4S,5R,7aS)-5-Hydroxy-7a-methyl-1-oxooctahydro-1H-indene-4-carboxyl-CoA + Acetyl-CoA. 3-[(3aS,4S,5R,7aS)-5-Hydroxy-7a-methyl-1-oxooctahydro-1H-inden-4-yl]-3-oxopropanoyl-CoA + CoA <=> (3aS,4S,5R,7aS)-5-Hydroxy-7a-methyl-1-oxooctahydro-1H-indene-4-carboxyl-CoA + Acetyl-CoA (R13479, EC 2.3.1.16). Catalysed by acetyl-CoA acyltransferase: paaJ.
* 9-Carboxy-6-methyl-3,7-dioxononanoyl-CoA <=> 7-Carboxy-4-methyl-5-oxoheptanoyl-CoA. 9-Carboxy-6-methyl-3,7-dioxononanoyl-CoA + CoA <=> 7-Carboxy-4-methyl-5-oxoheptanoyl-CoA + Acetyl-CoA (R13483, EC 2.3.1.16). Catalysed by acetyl-CoA acyltransferase: paaJ.
* 4-Nitrobenzoate <=> 4-Hydroxylaminobenzoate. 4-Nitrobenzoate + 2 NADPH + 2 H+ <=> 4-Hydroxylaminobenzoate + 2 NADP+ + H2O (R13557, EC 1.7.1.-). Catalysed by 4-nitrobenzoate reductase: nfnB (Maq22A_c08600).
* Guanidine <=> Carboxyguanidine. ATP + Guanidine + HCO3- <=> ADP + Orthophosphate + Carboxyguanidine (R13626, EC 6.3.4.26). Catalysed by urea/guanidine carboxylase: dur1 (Maq22A_2p41220).
* Triuret <=> 1-Carboxybiuret. Triuret + H2O <=> 1-Carboxybiuret + Ammonia (R13636, EC 3.5.2.-). Catalysed by triuret hydrolase: pncA (Maq22A_c21315).

Other genes on the map:
* caiB (Maq22A_1p34035): carnitine dehydratase [K01796; EC 5.1.99.4]
* fucU (Maq22A_1p32965): fucose-binding protein [K02431; EC 5.1.3.29]
* fucU (Maq22A_c15775): ribose ABC transporter [K02431; EC 5.1.3.29]
* fdx (Maq22A_c09135): 2Fe-2S ferredoxin [K04755]
* mxaJ (Maq22A_1p33170): methanol oxidation protein MaxJ [K16254]
* mxaJ (Maq22A_c05225): mxaJ protein [K16254]
* mxaG (Maq22A_1p33175): periplasmic cytochrome c class I [K16255]
* mxaA (Maq22A_1p33195): MxaA protein [K16256]
* mxaC (Maq22A_1p33205): von Willebrand factor type [K16257]
* mxaL (Maq22A_1p33210): von Willebrand factor type [K16259]
* mxaD (Maq22A_1p33215): MxaD gene product [K16260]
* Maq22A_c08940: alkanesulfonate monooxygenase [K17228; EC 1.14.14.35]
* Maq22A_c03910: 3-keto-5-aminohexanoate cleavage protein [K27848; EC 2.3.1.318]

Modules complete in this genome:
* Formaldehyde assimilation, serine pathway (M00346)
* Pentose phosphate pathway (Pentose phosphate cycle) (M00004)
* Pentose phosphate pathway, oxidative phase, glucose-6P => ribulose-5P (M00006)
* Pentose phosphate pathway, non-oxidative phase, fructose-6P => ribose-5P (M00007)
* Assimilatory sulfate reduction, sulfate => H2S (M00176)
* Assimilatory nitrate reduction, nitrate => ammonia (M00531)
* CAM (Crassulacean acid metabolism), dark (M00168)
* CAM (Crassulacean acid metabolism), light (M00169)
* Sulfide oxidation, sulfide => sulfur (M00985)
